One subsystem of 821.4637 (emmamglass/ProbioticsAndWomensHealth), a genome-scale metabolic model of Phocaeicola vulgatus: 6 reactions and 11 genes.
The model file names no subsystems; reactions are grouped by the subsystem or pathway that their identifiers have in BiGG, VMH, KEGG or MetaCyc, so a group may be only a fragment of its pathway.
The model names genes by KEGG entries, such as bvu:BVU_3998. These are probably homologs, not this organism's own genes.

- Carbamate + ATP <=> ADP + Carbamoylphosphate in the cytosol. ATP:carbamate phosphotransferase (EC 2.7.2.2), encoded by bvu:BVU_3998 or bvu:BVU_0410 or haxi:HAALTHF_04080n or bvu:BVU_3997.
- Ethylnitronate + O2 + H+ + FMNH2 <=> H2O + FMN + Acetaldehyde + Nitrite in the cytosol. ethylnitronate:oxygen 2-oxidoreductase (nitrite-forming) (EC 1.13.12.16), encoded by bao:BAMF_2926.
- Nitrite + 3 NADH + 4 H+ => NH4OH + H2O + 3 NAD in the cytosol. ammonium-hydroxide:NADP+ oxidoreductase (EC 1.7.1.4), encoded by dal:Dalk_2354.
- 2 H2O + NH3 + 6 Oxidizedferredoxin <=> 7 H+ + Nitrite + 6 Reducedferredoxin in the cytosol. Ammonia:ferredoxin oxidoreductase (EC 1.7.7.1), no gene assigned.
- N2 + 8 Reducedferredoxin + 16 H2O + 16 ATP <=> 8 Oxidizedferredoxin + H2 + 16 ADP + 16 Phosphate + 2 NH3 + 6 H+ in the cytosol. reduced ferredoxin:dinitrogen oxidoreductase (ATP-hydrolysing) (EC 1.18.6.1), encoded by cki:Calkr_1798 or psab:PSAB_21055 or pef:A7E78_00840 or mig:Metig_1419.
- Hydroxylamine + NADH + 2 H+ => H2O + NAD + NH3 in the cytosol. Hydroxylamine Reductase (Nadh) (EC 1.7.1.10, 1.7.99.1), encoded by bvu:BVU_2981.

Genes: cki:Calkr_1798, psab:PSAB_21055, pef:A7E78_00840, mig:Metig_1419, bvu:BVU_3998, bvu:BVU_0410, haxi:HAALTHF_04080n, bvu:BVU_3997, dal:Dalk_2354, bao:BAMF_2926, bvu:BVU_2981

Subsystem: Nitrogen metabolism